Pantothenate and CoA biosynthesis in Yarrowia lipolytica CLIB122
Subsystem of blankName (JBiaggi/GECKO), a genome-scale metabolic model of Yarrowia lipolytica CLIB122. It holds 12 reactions and 11 genes.

1. dephospho-CoA kinase (334)
   ATP [mitochondrion] + 3'-dephospho-CoA [mitochondrion] + 2.57974 prot_Q6C296 [cytoplasm] → ADP [mitochondrion] + H+_p+1 [mitochondrion] + coenzyme A [mitochondrion]
   Genes: YALI0F09625g

2. acetohydroxy acid isomeroreductase (96)
   2-acetyllactic acid [mitochondrion] + NADPH [mitochondrion] + H+_p+1 [mitochondrion] + 12.517 prot_Q6CAF8 [cytoplasm] → (R)-2,3-dihydroxy-3-methylbutanoate [mitochondrion] + NADP(+) [mitochondrion]
   Genes: YALI0D03135g

3. 3-methyl-2-oxobutanoate hydroxymethyltransferase (63)
   5,10-methylenetetrahydrofolate [mitochondrion] + H2O [mitochondrion] + 3-methyl-2-oxobutanoate [mitochondrion] + 2.77408 prot_Q6CE35 [cytoplasm] → 2-dehydropantoate [mitochondrion] + THF [mitochondrion]
   Genes: YALI0B18898g

4. ATP:pantothenate 4'-phosphotransferase (iYL0472)
   ATP + pantetheine + 0.157847 prot_Q6CAG1 → H+_p+1 + ADP + pantetheine 4'-phosphate  (cytoplasm)
   Genes: YALI0D03069g

5. 2-dehydropantoate 2-reductase (19)
   H+_p+1 + NADPH + 2-dehydropantoate + 0.35014 prot_Q6C0X8 → NADP(+) + (R)-pantoate  (cytoplasm)
   Genes: YALI0F20900g

6. pantothenate synthase (843)
   ATP + beta-alanine + (R)-pantoate + 1.08464 prot_Q6CFK9 → H+_p+1 + diphosphate + (R)-pantothenate + AMP  (cytoplasm)
   Genes: YALI0B06006g

7. pantetheine-phosphate adenylyltransferase (841)
   H+_p+1 + ATP + pantetheine 4'-phosphate + 0.372439 prot_Q6C8I1 → diphosphate + 3'-dephospho-CoA  (cytoplasm)
   Genes: YALI0D19426g

8. dephospho-CoA kinase (1736)
   ATP + 3'-dephospho-CoA + 2.57974 prot_Q6C296 → H+_p+1 + ADP + coenzyme A  (cytoplasm)
   Genes: YALI0F09625g

9. phosphopantothenoylcysteine decarboxylase (906)
   H+_p+1 + N-[(R)-4-phosphonopantothenoyl]-L-cysteine + 4.30163 prot_Q6C6T7 + 5.25402 prot_Q6CCV1 → carbon dioxide + pantetheine 4'-phosphate  (cytoplasm)
   Genes: YALI0E06413g and YALI0C06281g

10. pantothenate kinase (842)
   ATP + (R)-pantothenate + 2.85325 prot_Q6C7T7 → H+_p+1 + ADP + (R)-4'-phosphopantothenic acid  (cytoplasm)
   Genes: YALI0D25476g

11. phosphopantothenate-cysteine ligase (905)
   CTP + L-cysteine + (R)-4'-phosphopantothenic acid + 3.66178 prot_Q6CCS2 → H+_p+1 + diphosphate + N-[(R)-4-phosphonopantothenoyl]-L-cysteine + CMP  (cytoplasm)
   Genes: YALI0C06996g

12. ATP:pantothenate 4'-phosphotransferase (iYL0477)
   ATP + N-pantothenoylcysteine + 6.87579 prot_Q6C7T7 → H+_p+1 + ADP + N-[(R)-4-phosphonopantothenoyl]-L-cysteine  (cytoplasm)
   Genes: YALI0D25476g

Genes: YALI0F09625g, YALI0F20900g, YALI0B18898g, YALI0D19426g, YALI0D25476g, YALI0B06006g, YALI0C06996g, YALI0E06413g, YALI0C06281g, YALI0D03135g, YALI0D03069g